# Peroxisome - Serratia sp. B1
KEGG pathway serb04146
Organism: Serratia sp. B1 (Prokaryotes > Bacteria > Enterobacteria > Serratia)
The steps and any description are KEGG's general ones. This genome's genes are matched to them by orthology.
Only part of this genome's gene assignments is listed here.
Class: Cellular Processes > Transport and catabolism

## Genes
nudC (QEP77_21705): NAD+ diphosphatase [K03426; EC 3.6.1.22]
katA (QEP77_05515): catalase [K03781; EC 1.11.1.6]
sodB (QEP77_11430): superoxide dismutase, Fe-Mn family [K04564; EC 1.15.1.1]
sodA (QEP77_22725): superoxide dismutase, Fe-Mn family [K04564; EC 1.15.1.1]
